filtered-Reactions.tbl (DriesClose/Validation-PaRMMoSaHN): NAD de novo biosynthesis IV (anaerobic)
Organism: an organism or community that the file does not name
3 reactions and 4 genes.

1. deamido-NAD+:ammonia ligase (AMP-forming) (rxn00138_c0), EC 6.3.5.1
   NH3 + ATP + Deamido-NAD -> 2 H+ + NAD + AMP + PPi  (cytosol)
   Genes: KMAKEL_14305
   KEGG R00189; MetaNetX MNXR101897

2. Deamido-NAD+:L-glutamine amido-ligase (AMP-forming) (rxn00190_c0), EC 6.3.5.1
   H2O + ATP + L-Glutamine + Deamido-NAD -> 2 H+ + NAD + L-Glutamate + AMP + PPi  (cytosol)
   Genes: KMAKEL_14305
   KEGG R00257; MetaNetX MNXR97678

3. Nicotinate-nucleotide:pyrophosphate phosphoribosyltransferase (carboxylating) (rxn02402_c0), EC 2.4.2.19
   H+ + PRPP + Quinolinate -> CO2 + PPi + Nicotinate ribonucleotide  (cytosol)
   Genes: KMAKEL_05355 or KMAKEL_05360 or KMAKEL_16890
   KEGG R03348; MetaNetX MNXR101980

Genes: KMAKEL_14305, KMAKEL_05355, KMAKEL_05360, KMAKEL_16890